MegaModel for ASV04297 from 2 GCFs (ModelSEED/ProjectNotebooks): Cell Envelope Biosynthesis
Organism: an organism or community that the file does not name
41 reactions and 28 genes.
The model file names no subsystems; reactions are grouped by the subsystem or pathway that their identifiers have in BiGG, VMH, KEGG or MetaCyc, so a group may be only a fragment of its pathway.

1. 3-oxoacyl-[acyl-carrier-protein] reductase (n-C4:0) (3OAR40), EC 1.1.1.100
   Acetoacetyl-ACP + H+ + NADPH ⇌ (3R)-3-Hydroxyacyl-[acyl-carrier protein] + NADP+  (cytosol)
   Genes: AYP72_RS02045 or AYP72_RS08375 or AYP72_RS08280

2. enoyl-[acyl-carrier-protein] reductase (NADH) (n-C10:0) (EAR100x), EC 1.3.1.9
   trans-Dec-2-enoyl-[acyl-carrier protein] + H+ + NADH → Decanoyl-ACP (n-C10:0ACP) + NAD+  (cytosol)
   Genes: AYP72_RS08315

3. 3-oxoacyl-[acyl-carrier-protein] synthase (n-C12:0) (3OAS120), EC 2.3.1.41
   Decanoyl-ACP (n-C10:0ACP) + H+ + Malonyl-[acyl-carrier protein] → 3-Oxododecanoyl-[acyl-carrier protein] + acyl carrier protein + CO2  (cytosol)
   Genes: AYP72_RS08285 and (AYP72_RS08265 or AYP72_RS08550)

4. 3-oxoacyl-[acyl-carrier-protein] reductase (n-C12:0) (3OAR120), EC 1.1.1.100
   3-Oxododecanoyl-[acyl-carrier protein] + H+ + NADPH ⇌ (R)-3-Hydroxydodecanoyl-[acyl-carrier protein] + NADP+  (cytosol)
   Genes: AYP72_RS08280 or AYP72_RS02045 or AYP72_RS08375

5. enoyl-[acyl-carrier-protein] reductase (NADH) (n-C12:0) (EAR120x), EC 1.3.1.9
   trans-Dodec-2-enoyl-[acyl-carrier protein] + H+ + NADH → Dodecanoyl-ACP (n-C12:0ACP) + NAD+  (cytosol)
   Genes: AYP72_RS08315

6. 3-oxoacyl-[acyl-carrier-protein] synthase (n-C14:0) (3OAS140), EC 2.3.1.41
   Dodecanoyl-ACP (n-C12:0ACP) + H+ + Malonyl-[acyl-carrier protein] → 3-Oxotetradecanoyl-[acyl-carrier protein] + acyl carrier protein + CO2  (cytosol)
   Genes: (AYP72_RS08265 or AYP72_RS08550) and AYP72_RS08285

7. 3-oxoacyl-[acyl-carrier-protein] reductase (n-C14:0) (3OAR140), EC 1.1.1.100
   3-Oxotetradecanoyl-[acyl-carrier protein] + H+ + NADPH ⇌ (R)-3-Hydroxytetradecanoyl-[acyl-carrier protein] + NADP+  (cytosol)
   Genes: AYP72_RS08280 or AYP72_RS08375 or AYP72_RS02045

8. enoyl-[acyl-carrier-protein] reductase (NADH) (n-C14:0) (EAR140x), EC 1.3.1.9
   trans-Tetradec-2-enoyl-[acyl-carrier protein] + H+ + NADH → Myristoyl-ACP (n-C14:0ACP) + NAD+  (cytosol)
   Genes: AYP72_RS08315

9. 3-oxoacyl-[acyl-carrier-protein] synthase (n-C16:0) (3OAS160), EC 2.3.1.41
   Myristoyl-ACP (n-C14:0ACP) + H+ + Malonyl-[acyl-carrier protein] → 3-Oxohexadecanoyl-[acyl-carrier protein] + acyl carrier protein + CO2  (cytosol)
   Genes: AYP72_RS08285 and (AYP72_RS08550 or AYP72_RS08265)

10. 3-oxoacyl-[acyl-carrier-protein] reductase (n-C16:0) (3OAR160), EC 1.1.1.100
   3-Oxohexadecanoyl-[acyl-carrier protein] + H+ + NADPH ⇌ R-3-hydroxypalmitoyl-[acyl-carrier protein] + NADP+  (cytosol)
   Genes: AYP72_RS08375 or AYP72_RS02045 or AYP72_RS08280

11. enoyl-[acyl-carrier-protein] reductase (NADH) (n-C16:0) (EAR160x), EC 1.3.1.9
   trans-Hexadec-2-enoyl-[acyl-carrier protein] + H+ + NADH → NAD+ + Palmitoyl-ACP (n-C16:0ACP)  (cytosol)
   Genes: AYP72_RS08315

12. 3-oxoacyl-[acyl-carrier-protein] synthase (n-C18:0) (3OAS180), EC 2.3.1.41
   Palmitoyl-ACP (n-C16:0ACP) + H+ + Malonyl-[acyl-carrier protein] → 3-Oxooctadecanoyl-[acyl-carrier protein] + acyl carrier protein + CO2  (cytosol)
   Genes: AYP72_RS08285 and (AYP72_RS08265 or AYP72_RS08550)

13. 3-oxoacyl-[acyl-carrier-protein] reductase (n-C18:0) (3OAR180), EC 1.1.1.100
   3-Oxooctadecanoyl-[acyl-carrier protein] + H+ + NADPH ⇌ (R)-3-Hydroxyoctadecanoyl-[acyl-carrier protein] + NADP+  (cytosol)
   Genes: AYP72_RS02045 or AYP72_RS08375 or AYP72_RS08280

14. enoyl-[acyl-carrier-protein] reductase (NADH) (n-C18:0) (EAR180x), EC 1.3.1.9
   trans-octadec-2-enoyl-[acyl-carrier protein] + H+ + NADH → NAD+ + Octadecanoyl-ACP (n-C18:0ACP)  (cytosol)
   Genes: AYP72_RS08315

15. enoyl-[acyl-carrier-protein] reductase (NADH) (n-C4:0) (EAR40x), EC 1.3.1.9
   But-2-enoyl-[acyl-carrier protein] + H+ + NADH → Butyryl-ACP (n-C4:0ACP) + NAD+  (cytosol)
   Genes: AYP72_RS08315

16. 3-oxoacyl-[acyl-carrier-protein] synthase (n-C6:0) (3OAS60), EC 2.3.1.41
   Butyryl-ACP (n-C4:0ACP) + H+ + Malonyl-[acyl-carrier protein] → 3-Oxohexanoyl-[acyl-carrier protein] + acyl carrier protein + CO2  (cytosol)
   Genes: (AYP72_RS08550 or AYP72_RS08265) and AYP72_RS08285

17. 3-oxoacyl-[acyl-carrier-protein] reductase (n-C6:0) (3OAR60), EC 1.1.1.100
   3-Oxohexanoyl-[acyl-carrier protein] + H+ + NADPH ⇌ (R)-3-Hydroxyhexanoyl-[acyl-carrier protein] + NADP+  (cytosol)
   Genes: AYP72_RS08375 or AYP72_RS02045 or AYP72_RS08280

18. enoyl-[acyl-carrier-protein] reductase (NADH) (n-C6:0) (EAR60x), EC 1.3.1.9
   trans-Hex-2-enoyl-[acyl-carrier protein] + H+ + NADH → Hexanoyl-ACP (n-C6:0ACP) + NAD+  (cytosol)
   Genes: AYP72_RS08315

19. 3-oxoacyl-[acyl-carrier-protein] synthase (n-C8:0) (3OAS80), EC 2.3.1.41
   Hexanoyl-ACP (n-C6:0ACP) + H+ + Malonyl-[acyl-carrier protein] → 3-Oxooctanoyl-[acyl-carrier protein] + acyl carrier protein + CO2  (cytosol)
   Genes: AYP72_RS08285 and (AYP72_RS08265 or AYP72_RS08550)

20. 3-oxoacyl-[acyl-carrier-protein] reductase (n-C8:0) (3OAR80), EC 1.1.1.100
   3-Oxooctanoyl-[acyl-carrier protein] + H+ + NADPH ⇌ (R)-3-Hydroxyoctanoyl-[acyl-carrier protein] + NADP+  (cytosol)
   Genes: AYP72_RS08375 or AYP72_RS02045 or AYP72_RS08280

21. enoyl-[acyl-carrier-protein] reductase (NADH) (n-C8:0) (EAR80x), EC 1.3.1.9
   trans-Oct-2-enoyl-[acyl-carrier protein] + H+ + NADH → NAD+ + Octanoyl-ACP (n-C8:0ACP)  (cytosol)
   Genes: AYP72_RS08315

22. 3-oxoacyl-[acyl-carrier-protein] synthase (n-C10:0) (3OAS100), EC 2.3.1.41
   Malonyl-[acyl-carrier protein] + Octanoyl-ACP (n-C8:0ACP) + H+ → CO2 + 3-Oxodecanoyl-[acyl-carrier protein] + acyl carrier protein  (cytosol)
   Genes: AYP72_RS08285 and (AYP72_RS08265 or AYP72_RS08550)

23. 3-oxoacyl-[acyl-carrier-protein] reductase (n-C10:0) (3OAR100), EC 1.1.1.100
   3-Oxodecanoyl-[acyl-carrier protein] + NADPH + H+ ⇌ (R)-3-Hydroxydecanoyl-[acyl-carrier protein] + NADP+  (cytosol)
   Genes: AYP72_RS02045 or AYP72_RS08375 or AYP72_RS08280

24. glucosamine-1-phosphate N-acetyltransferase (G1PACT), EC 2.3.1.157
   D-Glucosamine 1-phosphate + Acetyl-CoA → N-Acetyl-D-glucosamine 1-phosphate + CoA + H+  (cytosol)
   Genes: AYP72_RS04785 and AYP72_RS04785

25. UDP-N-Acetylglucosamine Diphosphorylase (UAGDP), EC 2.7.7.23
   N-Acetyl-D-glucosamine 1-phosphate + H+ + UTP → Diphosphate + UDP-N-acetyl-alpha-D-glucosamine(2-)  (cytosol)
   Genes: AYP72_RS04785 and AYP72_RS04785

26. UDP-N-acetylglucosamine:undecaprenylphosphate N-acetylglucosamine -1-phosphate transferase (ACGAMT), EC 2.7.8.33
   UDP-N-acetyl-alpha-D-glucosamine(2-) + Undecaprenyl phosphate → UMP + Undecaprenyl diphospho N-acetyl-glucosamine  (cytosol)
   Genes: AYP72_RS03540

27. UDP-N-acetylglucosamine 2-epimerase (UAG2E), EC 5.1.3.14
   UDP-N-acetyl-alpha-D-glucosamine(2-) ⇌ UDP-N-acetyl-D-mannosamine  (cytosol)
   Genes: AYP72_RS02885

28. UDP-N-acetylglucosamine-N-acetylmuramyl-(pentapeptide)pyrophosphoryl-undecaprenol N-acetylglucosamine transferase (UAGPT3), EC 2.4.1.227
   UDP-N-acetyl-alpha-D-glucosamine(2-) + Undecaprenyl-diphospho-N-acetylmuramoyl-L-alanyl-D-glutamyl-meso-2,6-diaminopimeloyl-D-alanyl-D-alanine → H+ + Undecaprenyl-diphospho-N-acetylmuramoyl-(N-acetylglucosamine)-L-ala-D-glu-meso-2,6-diaminopimeloyl-D-ala-D-ala + UDP  (cytosol)
   Genes: AYP72_RS05855

29. Glutamine-Fructose-6-Phosphate Transaminase (GF6PTA), EC 2.6.1.16
   D-Fructose 6-phosphate + L-glutamine → D-Glucosamine 6-phosphate + L-glutamate  (cytosol)
   Genes: AYP72_RS10800

30. phosphoglucosamine mutase (PGAMT), EC 5.4.2.10
   D-Glucosamine 1-phosphate ⇌ D-Glucosamine 6-phosphate  (cytosol)
   Genes: AYP72_RS04700 or AYP72_RS09815 or AYP72_RS10075

31. glutamate racemase (GLUR), EC 5.1.1.3
   D-Glutamate ⇌ L-glutamate  (cytosol)
   Genes: AYP72_RS07425

32. Myo-Inositol 1-Phosphatase (MI1PP), EC 3.1.3.25
   1D-myo-inositol 1-phosphate(2-) + H2O → myo-inositol + phosphate  (cytosol)
   Genes: AYP72_RS05980

33. DTDPglucose 4, 6-Dehydratase (TDPGDH), EC 4.2.1.46
   dTDP-glucose(2-) → dTDP-4-dehydro-6-deoxy-alpha-D-glucose(2-) + H2O  (cytosol)
   Genes: AYP72_RS11090 or AYP72_RS08645

34. UDP-N-acetylenolpyruvoylglucosamine reductase (UAPGR), EC 1.1.1.158
   H+ + NADPH + UDP-N-acetyl-3-O-(1-carboxyvinyl)-D-glucosamine → NADP+ + UDP-N-acetylmuramate  (cytosol)
   Genes: AYP72_RS10055

35. UDP-N-acetylmuramoyl-L-alanine synthetase (UAMAS), EC 6.3.2.8
   UDP-N-acetylmuramate + L-alanine + ATP → ADP + H+ + phosphate + UDP-N-acetylmuramoyl-L-alanine  (cytosol)
   Genes: AYP72_RS09075

36. UDP-N-acetylmuramoyl-L-alanyl-D-glutamate synthetase (UAMAGS), EC 6.3.2.9
   UDP-N-acetylmuramoyl-L-alanine + ATP + D-Glutamate → ADP + H+ + phosphate + UDP-N-acetylmuramoyl-L-alanyl-D-glutamate  (cytosol)
   Genes: AYP72_RS05850

37. UDP-N-acetylmuramoyl-L-alanyl-D-glutamyl-meso-2,6-diaminopimelate synthetase (UAAGDS), EC 6.3.2.13
   UDP-N-acetylmuramoyl-L-alanyl-D-glutamate + meso-2,6-Diaminoheptanedioate + ATP → UDP-N-acetylmuramoyl-L-alanyl-D-gamma-glutamyl-meso-2,6-diaminopimelate + ADP + H+ + phosphate  (cytosol)
   Genes: AYP72_RS05840

38. UDP-N-acetylmuramoyl-L-alanyl-D-glutamyl-meso-2,6-diaminopimeloyl-D-alanyl-D-alanine synthetase (UGMDDS), EC 6.3.2.15
   D-Alanyl-D-alanine + ATP + UDP-N-acetylmuramoyl-L-alanyl-D-gamma-glutamyl-meso-2,6-diaminopimelate → ADP + H+ + phosphate + UDP-N-acetylmuramoyl-L-alanyl-D-glutamyl-meso-2,6-diaminopimeloyl-D-alanyl-D-alanine  (cytosol)

39. phospho-N-acetylmuramoyl-pentapeptide-transferase (meso-2,6-diaminopimelate) (PAPPT3), EC 2.7.8.13
   UDP-N-acetylmuramoyl-L-alanyl-D-glutamyl-meso-2,6-diaminopimeloyl-D-alanyl-D-alanine + Undecaprenyl phosphate → Undecaprenyl-diphospho-N-acetylmuramoyl-L-alanyl-D-glutamyl-meso-2,6-diaminopimeloyl-D-alanyl-D-alanine + UMP  (cytosol)
   Genes: AYP72_RS05845

40. undecaprenyl-diphosphatase (UDCPDP), EC 3.6.1.27
   H2O + Undecaprenyl diphosphate → H+ + phosphate + Undecaprenyl phosphate  (cytosol)
   Genes: AYP72_RS04590 or AYP72_RS00720

41. UDPgalactopyranose mutase (UDPGALM), EC 5.4.99.9
   UDP-D-galactose(2-) → UDP-D-galacto-1,4-furanose  (cytosol)
   Genes: AYP72_RS07710 or AYP72_RS08705

Genes: AYP72_RS02045, AYP72_RS08375, AYP72_RS08280, AYP72_RS08285, AYP72_RS08265, AYP72_RS08550, AYP72_RS03540, AYP72_RS08315, AYP72_RS04785, AYP72_RS10800, AYP72_RS07425, AYP72_RS05980, AYP72_RS05845, AYP72_RS04700, AYP72_RS09815, AYP72_RS10075, AYP72_RS11090, AYP72_RS08645, AYP72_RS05840, AYP72_RS02885, AYP72_RS05855, AYP72_RS05850, AYP72_RS09075, AYP72_RS10055, AYP72_RS04590, AYP72_RS00720, AYP72_RS07710, AYP72_RS08705